One subsystem of AGORA2 Salmonella enterica subsp enterica serovar Newport str CVM 19567, a genome-scale metabolic model of Salmonella enterica subsp enterica serovar Newport str CVM 19567, version 2.01: 4 reactions and 3 genes.

reaction | equation | compartment | EC | gene rule | PMID
6, 7-Dihydropteridine Reductase | 6,7-dihydrobiopterin + proton + Nicotinamide adenine dinucleotide - reduced → Nicotinamide adenine dinucleotide + 5,6,7,8-tetrahydrobiopterin | cytosol | 1.5.1.34 | SEEN567_RS40345 | -
GTP Cyclohydrolase I | GTP + Water → 7,8-dihydroneopterin 3-triphosphate(4-) + Formate + proton | cytosol | 3.5.4.16 | 796735.3.725_1.peg | -
6-Pyruvoyltetrahydropterin Synthase | 7,8-dihydroneopterin 3-triphosphate(4-) → 6-pyruvoyl-5,6,7,8-tetrahydropterin + triphosphate(5-) | cytosol | 4.2.3.12 | WP_071529821.1 | -
NADPH:6, 7-Dihydropteridine Oxidoreductase Ec:1.5.1.34 | 6,7-dihydrobiopterin + proton + Nicotinamide adenine dinucleotide phosphate - reduced → Nicotinamide adenine dinucleotide phosphate + 5,6,7,8-tetrahydrobiopterin | cytosol | - | SEEN567_RS40345 | -

Genes: SEEN567_RS40345, 796735.3.725_1.peg, WP_071529821.1

Subsystem: Tetrahydrobiopterin metabolism